N-glycan degradation in Salmonella enterica subsp enterica serovar Newport str CVM 21538
Subsystem of AGORA2 Salmonella enterica subsp enterica serovar Newport str CVM 21538, a genome-scale metabolic model of Salmonella enterica subsp enterica serovar Newport str CVM 21538, version 2.01. It holds 8 reactions and 8 genes.

reaction | equation | compartment | EC | gene rule | PMID
AFFH: alpha-L-fucoside fucohydrolase | alpha-L-Fucoside + H2O <-> L-fucose + alcohol | cytosol | - | WP_000024788.1 | -
ANANBGANANT: CMP-N-acetylneuraminate:alpha-N-acetylneuraminyl-2,3-beta-D-galactoside alpha-2,8-N-acetylneuraminyltransferase | CMP-N-acetyl-beta-neuraminate(2-) + alpha-N-acetylneuraminosyl-(2->3)-beta-D-galactosyl-(1->4)-beta-D-glucosylceramide(1-) <-> CMP + GD3 + H+ | cytosol | - | SEEN538_RS17980 or WP_000348076.1 | -
ANANGAANT: CMP-N-acetylneuraminate:alpha-N-acetylneuraminyl-2,3-beta-D-galactoside alpha-2,8-N-acetylneuraminyltransferase | alpha-N-Acetylneuraminyl-2,3-beta-D-galactosyl-R + CMP-N-acetyl-beta-neuraminate(2-) <-> alpha-N-Acetylneuraminyl-2,8-alpha-N-acetylneuraminyl-2,3-beta-D- galactosyl-R + CMP + H+ | cytosol | - | SEEN538_RS17980 or WP_000348076.1 | -
ANH: Acylneuraminyl hydrolase | N-acetylneuraminate + GT1b <-> GQ1 + H2O | cytosol | - | SEEN538_RS24740 | -
ANMNLH: Acylneuraminyl hydrolase | N-acetylneuraminate + D-galactosyl-N-acylsphingosine + H+ <-> N-Acetylneuraminyl-Galactosylceramide + H2O | cytosol | - | SEEN538_RS24740 | -
BGALPPH: beta-L-galactose-1-phosphate phosphohydrolase | D-galactopyranose 1-phosphate + H2O <-> L-Galactose + phosphate | cytosol | - | WP_000840121.1 | -
DCLMPDOH: Dolichyl-beta-D-mannosyl-phosphate dolichylphosphohydrolase | Dolichyl phosphate D-mannose, human liver homolog + 10 H2O <-> dolichyl phosphate(2-) + 10 H+ + 10 D-Mannose | cytosol | - | WP_000595624.1 | -
GALGGT: UDP-alpha-D-galactose:D-galactosyl-(1->4)-beta-D-glucosyl-R 3-beta-galactosyltransferase | D-Galactosyl-1,4-beta-D-glucosyl-R + UDP-D-galactose(2-) <-> D-Galactosyl-1,3-beta-D-galactosyl-1,4-beta-D-glucosyl-R + H+ + UDP | cytosol | - | WP_000741216.1 or SEEN538_RS19035 | -